AGORA2 Staphylococcus aureus M1170: Lysine metabolism
Organism: Staphylococcus aureus M1170
8 reactions and 9 genes.

1. 4-hydroxy-tetrahydrodipicolinate synthase
   L-Aspartate 4-semialdehyde + Pyruvate <=> 4-hydroxy-tetrahydrodipicolinate + H2O + H+  (cytosol)
   Genes: 1158472.3.2159.peg

2. 4-hydroxy-tetrahydrodipicolinate reductase
   4-hydroxy-tetrahydrodipicolinate + H+ + NADH <=> H2O + NAD+ + 2,3,4,5-Tetrahydrodipicolinate  (cytosol)
   Genes: 1158472.3.2160.peg

3. L,L-diaminopimelate aminotransferase (irreversible)
   L-glutamate + H2O + H+ + 2,3,4,5-Tetrahydrodipicolinate => LL-2,6-Diaminoheptanedioate + 2-Oxoglutarate  (cytosol)
   Genes: 1158472.3.2161.peg

4. diaminopimelate epimerase, EC 5.1.1.7
   LL-2,6-Diaminoheptanedioate <=> meso-2,6-Diaminoheptanedioate  (cytosol)
   Genes: U5Y_RS14800
   MetaNetX MNXR1432

5. diaminopimelate decarboxylase, EC 4.1.1.20
   meso-2,6-Diaminoheptanedioate + H+ => CO2 + L-lysine  (cytosol)
   Genes: 1158472.3.2099_21.peg or 1158472.3.2505_21.peg
   MetaNetX MNXR1430

6. lysine decarboxylase, EC 4.1.1.18
   H+ + L-lysine => 1,5-Diaminopentane + CO2  (cytosol)
   Genes: U5Y_RS10325
   MetaNetX MNXR3346

7. Acetyl-L,L-diaminopimelate aminotransferase, EC 2.6.1.-
   2-Oxoglutarate + N6-Acetyl-LL-2,6-diaminoheptanedioate <=> N Acetyl L 2 amino 6 oxopimelate + L-glutamate  (cytosol)
   Genes: 1158472.3.2162.peg
   MetaNetX MNXR36038

8. N-acetyl-L,L-diaminopimelate deacetylase irreversible
   H2O + N6-Acetyl-LL-2,6-diaminoheptanedioate => LL-2,6-Diaminoheptanedioate + Acetate  (cytosol)
   Genes: 1158472.3.2163_18.peg

Genes: 1158472.3.2161.peg, 1158472.3.2160.peg, 1158472.3.2159.peg, 1158472.3.2162.peg, 1158472.3.2163_18.peg, 1158472.3.2099_21.peg, 1158472.3.2505_21.peg, U5Y_RS14800, U5Y_RS10325